One subsystem of AGORA2 Bacillus thuringiensis str Al Hakam, a genome-scale metabolic model of Bacillus thuringiensis str Al Hakam, version 2.01: 5 reactions and 10 genes.

- ATP + H+ + Propionate → Propinol adenylate + Diphosphate in the cytosol. Propanoate:CoA ligase (AMP-forming) irreversible, encoded by BALH_RS23170.
- Propinol adenylate + CoA ⇌ AMP + H+ + Propanoyl-CoA in the cytosol. Propinol Adenylate:Coa Ligase (AMP-Forming) Ec:6.2.1.17 Ec:6.2.1.1, encoded by BALH_RS23170.
- ATP + D-glycerate → 3-Phospho-D-glycerate + ADP + H+ in the cytosol. ATP:(R)-Glycerate 3-Phosphotransferase Ec:2.7.1.31, encoded by BALH_RS00940 or BALH_RS10895 or BALH_RS01860 or BALH_RS07070 or BALH_RS10995 or BALH_RS14555 or BALH_RS23880 or BALH_RS02085.
- Isocitrate + NADP+ ⇌ oxalatosuccinate(3-) + H+ + NADPH in the cytosol. Isocitrate:NADP+ Oxidoreductase (Decarboxylating) Ec:1.1.1.42, encoded by BALH_RS22780.
- oxalatosuccinate(3-) + H+ → 2-Oxoglutarate + CO2 in the cytosol. Oxalosuccinate:NADP+ Oxidoreductase (Decarboxylating) Ec:1.1.1.42, encoded by BALH_RS22780.

Subsystem: Unassigned